One subsystem of output_orthofinder_from_ec042 (PaulineGHG/aucomana), a genome-scale metabolic model of an organism or community that the file does not name: 3 reactions and 3 genes.

1. putative glycerol-3-phosphate cytidylyltransferase
   sn-glycerol 3-phosphate + CTP + H+ -> CDP-glycerol + diphosphate  (cytosol)
   Genes: c3696

2. undecaprenyl-phosphate alpha-N-acetylglucosaminyltransferase
   UDP-N-acetyl-α-D-glucosamine + di-trans,octa-cis-undecaprenyl phosphate -> α-D-GlcNAc-PP-Und + UMP  (cytosol)
   Genes: c4704

3. UDP-N-acetyl-D-glucosamine 2-epimerase
   UDP-N-acetyl-α-D-glucosamine <-> UDP-N-acetyl-α-D-mannosamine  (cytosol)
   Genes: c4706

Subsystem: poly(ribitol phosphate) wall teichoic acid biosynthesis II (S. aureus)